One subsystem of . (ModelSEED/MicrobiomeNotebooks), a genome-scale metabolic model of Intestinibacter bartlettii DSM 16795: 4 reactions and 6 genes.
The model file names no subsystems; reactions are grouped by the subsystem or pathway that their identifiers have in BiGG, VMH, KEGG or MetaCyc, so a group may be only a fragment of its pathway.

reaction | equation | compartment | EC | gene rule | PMID
ATP:D-fructose-1-phosphate 6-phosphotransferase | ATP + D-fructose-1-phosphate -> ADP + H+ + D-fructose-1,6-bisphosphate | cytosol | 2.7.1.56 | ABMLLK_03610 or ABMLLK_05200 | -
D-sorbitol-6-phosphate:NAD 2-oxidoreductase | NAD + Sorbitol 6-phosphate <-> NADH + H+ + D-fructose-6-phosphate | cytosol | 1.1.1.140 | ABMLLK_00460 or ABMLLK_10600 | -
D-Fructose 1-phosphate D-glyceraldehyde-3-phosphate-lyase | D-fructose-1-phosphate <-> Glycerone-phosphate + D-Glyceraldehyde | cytosol | 4.1.2.13 | ABMLLK_01585 | -
D-Mannose 6-phosphate 1,6-phosphomutase | D-mannose-6-phosphate <-> D-Mannose1-phosphate | cytosol | 5.4.2.8 | ABMLLK_06090 | -

Genes: ABMLLK_03610, ABMLLK_05200, ABMLLK_00460, ABMLLK_10600, ABMLLK_01585, ABMLLK_06090

Subsystem: Fructose and mannose metabolism